A KEGG organism pathway
Organism: Pandoraea pnomenusa DSM 16536 (Prokaryotes > Bacteria > Betaproteobacteria > Pandoraea)
Derived from the reference map by orthology, which does not show that the pathway is active here.

Reactions
4,5-Dihydroxyphthalate => 3,4-Dihydroxybenzoate. 4,5-Dihydroxyphthalate <=> 3,4-Dihydroxybenzoate + CO2 (R01635, EC 4.1.1.55). Catalysed by 4,5-dihydroxyphthalate decarboxylase: LV28_21530.
3,4-Dihydroxybenzoate => 3-Carboxy-cis,cis-muconate. 3,4-Dihydroxybenzoate + Oxygen <=> 3-Carboxy-cis,cis-muconate (R01631, EC 1.13.11.3). Catalysed by protocatechuate 3,4-dioxygenase, alpha subunit: LV28_19975; protocatechuate 3,4-dioxygenase, beta subunit: LV28_19970.
4-Hydroxyphthalate => 3-Hydroxybenzoate. 4-Hydroxyphthalate <=> 3-Hydroxybenzoate + CO2 (R05375, EC 4.1.1.55). Catalysed by 4,5-dihydroxyphthalate decarboxylase: LV28_21530.
Fluorene => Fluoren-9-ol. Fluorene + Oxygen + NADH + H+ <=> Fluoren-9-ol + NAD+ + H2O (R05422, EC 1.14.12.12, 1.14.12.-). Catalysed by naphthalene 1,2-dioxygenase ferredoxin component: LV28_08940; naphthalene 1,2-dioxygenase ferredoxin reductase component: LV28_08955.
Fluorene => (+)-(3S,4R)-cis-3,4-Dihydroxy-3,4-dihydrofluorene. Fluorene + Oxygen + NADH + H+ <=> (+)-(3S,4R)-cis-3,4-Dihydroxy-3,4-dihydrofluorene + NAD+ (R05423, EC 1.14.12.12). Catalysed by naphthalene 1,2-dioxygenase ferredoxin component: LV28_08940; naphthalene 1,2-dioxygenase ferredoxin reductase component: LV28_08955.
Anthracene => Anthracene-cis-1,2-dihydrodiol. Anthracene + Oxygen + NADH + H+ <=> Anthracene-cis-1,2-dihydrodiol + NAD+ (R07704, EC 1.14.12.12). Catalysed by naphthalene 1,2-dioxygenase ferredoxin component: LV28_08940; naphthalene 1,2-dioxygenase ferredoxin reductase component: LV28_08955.
Benzo[a]pyrene => Benzo[a]pyrene-cis-9,10-dihydrodiol. Benzo[a]pyrene + Oxygen + NADH + H+ <=> Benzo[a]pyrene-cis-9,10-dihydrodiol + NAD+ (R09159, EC 1.14.12.12). Catalysed by naphthalene 1,2-dioxygenase ferredoxin component: LV28_08940; naphthalene 1,2-dioxygenase ferredoxin reductase component: LV28_08955.

Name of this pathway: Polycyclic aromatic hydrocarbon degradation - Pandoraea pnomenusa DSM 16536
KEGG pathway ppnm00624
Class: Metabolism > Xenobiotics biodegradation and metabolism
